Cardiolipin Biosynthesis CL(20:4(5Z,8Z,11Z,14Z)/22:5(7Z,10Z,13Z,16Z,19Z)/22:5(4Z,7Z,10Z,13Z,16Z)/16:0) (SMP0072187, PW073203)

Organism: Mus musculus
Category: Metabolic

Summary:
Cardiolipin (CL) is an important component of the inner mitochondrial membrane where it constitutes about 20% of the total lipid composition. It is essential for the optimal function of numerous enzymes that are involved in mitochondrial energy metabolism (Wikipedia). Cardiolipin biosynthesis occurs mainly in the mitochondria, but there also exists an alternative synthesis route for CDP-diacylglycerol that takes place in the endoplasmic reticulum. This second route may supplement this pathway. All membrane-localized enzymes are coloured dark green in the image. First, dihydroxyacetone phosphate (or glycerone phosphate) from glycolysis is used by the cytosolic enzyme glycerol-3-phosphate dehydrogenase [NAD(+)] to synthesize sn-glycerol 3-phosphate. Second, the mitochondrial outer membrane enzyme glycerol-3-phosphate acyltransferase esterifies an acyl-group to the sn-1 position of sn-glycerol 3-phosphate to form 1-acyl-sn-glycerol 3-phosphate (lysophosphatidic acid or LPA). Third, the enzyme 1-acyl-sn-glycerol-3-phosphate acyltransferase converts LPA into phosphatidic acid (PA or 1,2-diacyl-sn-glycerol 3-phosphate) by esterifying an acyl-group to the sn-2 position of the glycerol backbone. PA is then transferred to the inner mitochondrial membrane to continue cardiolipin synthesis. Fourth, magnesium-dependent phosphatidate cytidylyltransferase catalyzes the conversion of PA into CDP-diacylglycerol. Fifth, CDP-diacylglycerol--glycerol-3-phosphate 3-phosphatidyltransferase synthesizes phosphatidylglycerophosphate (PGP). Sixth, phosphatidylglycerophosphatase and protein-tyrosine phosphatase dephosphorylates PGP to form phosphatidylglycerol (PG). Last, cardiolipin synthase catalyzes the synthesis of cardiolipin by transferring a phosphatidyl group from a second CDP-diacylglycerol to PG. It requires a divalent metal cation cofactor.

Proteins:
Glycerol-3-phosphate acyltransferase 1, mitochondrial (Gpam, Q61586); Phosphatidylglycerophosphatase and protein-tyrosine phosphatase 1 (Ptpmt1, Q66GT5); CDP-diacylglycerol--glycerol-3-phosphate 3-phosphatidyltransferase, mitochondrial (Pgs1, Q8BHF7); Phosphatidate cytidylyltransferase 2 (Cds2, Q99L43); 1-acyl-sn-glycerol-3-phosphate acyltransferase epsilon (Agpat5, Q9D1E8); Cardiolipin synthase (CMP-forming) (Crls1, Q80ZM8); Glycerol-3-phosphate dehydrogenase [NAD(+)], cytoplasmic (Gpd1, P13707)

Metabolites:
Arachidonyl-CoA; CDP-DG(20:4(5Z,8Z,11Z,14Z)/22:5(7Z,10Z,13Z,16Z,19Z)); CDP-DG(22:5(4Z,7Z,10Z,13Z,16Z)/16:0); CL(20:4(5Z,8Z,11Z,14Z)/22:5(7Z,10Z,13Z,16Z,19Z)/22:5(4Z,7Z,10Z,13Z,16Z)/16:0); Clupanodonoyl-CoA; Coenzyme A; Cytidine monophosphate; Cytidine triphosphate; Dihydroxyacetone phosphate; Glycerol 3-phosphate; Hydrogen Ion; LPA(20:4(5Z,8Z,11Z,14Z)/0:0); NAD; NADH; PA(20:4(5Z,8Z,11Z,14Z)/22:5(7Z,10Z,13Z,16Z,19Z)); PG(20:4(5Z,8Z,11Z,14Z)/22:5(7Z,10Z,13Z,16Z,19Z)); PGP(20:4(5Z,8Z,11Z,14Z)/22:5(7Z,10Z,13Z,16Z,19Z)); Phosphate; Pyrophosphate; Water

Reactions:
1. NADH + Dihydroxyacetone phosphate + Hydrogen Ion => NAD + Glycerol 3-phosphate; catalysed by Glycerol-3-phosphate dehydrogenase [NAD(+)], cytoplasmic (Gpd1)
2. Arachidonyl-CoA + Glycerol 3-phosphate => Coenzyme A + LPA(20:4(5Z,8Z,11Z,14Z)/0:0); catalysed by Glycerol-3-phosphate acyltransferase 1, mitochondrial (Gpam)
3. Clupanodonoyl-CoA + LPA(20:4(5Z,8Z,11Z,14Z)/0:0) => Coenzyme A + PA(20:4(5Z,8Z,11Z,14Z)/22:5(7Z,10Z,13Z,16Z,19Z)); catalysed by 1-acyl-sn-glycerol-3-phosphate acyltransferase epsilon (Agpat5)
4. Transport: PA(20:4(5Z,8Z,11Z,14Z)/22:5(7Z,10Z,13Z,16Z,19Z)) [Mitochondrial Outer Membrane] => PA(20:4(5Z,8Z,11Z,14Z)/22:5(7Z,10Z,13Z,16Z,19Z)) [Mitochondrial Inner Membrane]
5. Cytidine triphosphate + PA(20:4(5Z,8Z,11Z,14Z)/22:5(7Z,10Z,13Z,16Z,19Z)) => CDP-DG(20:4(5Z,8Z,11Z,14Z)/22:5(7Z,10Z,13Z,16Z,19Z)) + Pyrophosphate; catalysed by Phosphatidate cytidylyltransferase 2 (Cds2); EC 2.7.7.41
6. CDP-DG(20:4(5Z,8Z,11Z,14Z)/22:5(7Z,10Z,13Z,16Z,19Z)) + Glycerol 3-phosphate => Cytidine monophosphate + PGP(20:4(5Z,8Z,11Z,14Z)/22:5(7Z,10Z,13Z,16Z,19Z)); catalysed by CDP-diacylglycerol--glycerol-3-phosphate 3-phosphatidyltransferase, mitochondrial (Pgs1); EC 2.7.8.5
7. PGP(20:4(5Z,8Z,11Z,14Z)/22:5(7Z,10Z,13Z,16Z,19Z)) + Water => PG(20:4(5Z,8Z,11Z,14Z)/22:5(7Z,10Z,13Z,16Z,19Z)) + Phosphate; catalysed by Phosphatidylglycerophosphatase and protein-tyrosine phosphatase 1 (Ptpmt1)
8. PG(20:4(5Z,8Z,11Z,14Z)/22:5(7Z,10Z,13Z,16Z,19Z)) + CDP-DG(22:5(4Z,7Z,10Z,13Z,16Z)/16:0) => Cytidine monophosphate + CL(20:4(5Z,8Z,11Z,14Z)/22:5(7Z,10Z,13Z,16Z,19Z)/22:5(4Z,7Z,10Z,13Z,16Z)/16:0); catalysed by Cardiolipin synthase (CMP-forming) (Crls1)

Linked pathways:
Glycolysis via Dihydroxyacetone phosphate